1263012.0 (lanl/friendlyNets), a genome-scale metabolic model of Firmicutes bacterium CAG:24: subsystems with one or two reactions
The model file names no subsystems; reactions are grouped by the subsystem or pathway that their identifiers have in BiGG, VMH, KEGG or MetaCyc, so a group may be only a fragment of its pathway.

- NADP + (S)-3-Hydroxybutyryl-CoA <=> NADPH + Acetoacetyl-CoA + H+ in the cytosol. (S)-3-Hydroxybutanoyl-CoA:NADP+ oxidoreductase (EC 1.1.1.157), encoded by CCY23243.1.
Subsystem: Benzoate degradation

- L-Lysine + H+ => Cadaverine + CO2 in the cytosol. L-lysine carboxy-lyase (cadaverine-forming) (EC 4.1.1.18), encoded by CCY21537.1.
- 2-Oxo-6-aminocaproate => delta1-Piperideine-2-carboxylate + H2O + H+ in the cytosol. 6-Amino-2-oxohexanoate cyclation, no gene assigned.
Subsystem: Lysine degradation

- S-Ribosylhomocysteine => Homocysteine + 4-5-dihydroxy-2-3-pentanedione in the cytosol. S-ribosylhomocysteine lyase (EC 4.4.1.21), encoded by CCY21034.1.
Subsystem: S-adenosyl-L-methionine cycle I

- ATP + Acetate <=> Acetylphosphate + ADP in the cytosol. ATP:acetate phosphotransferase (EC 2.7.2.1, 2.7.2.15), encoded by CCY21927.1 or CCY23150.1.
- Phosphate + Acetyl-CoA <=> CoA + Acetylphosphate in the cytosol. acetyl-CoA:phosphate acetyltransferase (EC 2.3.1.8), encoded by CCY23149.1.
Subsystem: Taurine and hypotaurine metabolism

- Propionyl-CoA + ATP + H2CO3 => D-methylmalonyl-CoA + ADP + Phosphate + H+ in the cytosol. Propanoyl-CoA:carbon-dioxide ligase (ADP-forming) (EC 6.4.1.3), encoded by CCY23372.1.
- Acetyl-CoA + Propionyl-CoA <=> 2-Methylacetoacetyl-CoA + CoA in the cytosol. acetyl-CoA:propanoyl-CoA 2-C-acetyltransferase (EC 2.3.1.16, 2.3.1.9), encoded by CCY23241.1 or CCY23132.1.
Subsystem: Valine, leucine and isoleucine degradation

- Acetaldehyde + NAD + CoA <=> NADH + Acetyl-CoA + H+ in the cytosol. acetaldehyde:NAD+ oxidoreductase (CoA-acetylating) (EC 1.2.1.10), encoded by CCY23300.1.
- 2-Oxoglutarate + L-Phenylalanine <=> L-Glutamate + Phenylpyruvate in the cytosol. L-Phenylalanine:2-oxoglutarate aminotransferase (EC 2.6.1.1, 2.6.1.5, 2.6.1.57), encoded by CCY22244.1 or CCY21108.1 or CCY22682.1 or CCY22146.1 or CCY23112.1 or CCY21108.1 or CCY22013.1.
Subsystem: Phenylalanine metabolism

- 2 Acetyl-CoA <=> CoA + Acetoacetyl-CoA in the cytosol. Acetyl-CoA:acetyl-CoA C-acetyltransferase (EC 2.3.1.9), encoded by CCY23241.1 or CCY23132.1 or CCY23241.1 or CCY23132.1.
Subsystem: Fatty Acid Degradation

- UDP-N-acetyl-D-mannosamine + Undecaprenyl diphospho N-acetyl-glucosamine <=> N-Acetyl-beta-D-mannosaminyl-1,4-N-acetyl-D- glucosaminyldiphosphoundecaprenol + UDP in the cytosol. UDP-N-acetyl-D-mannosamine:N-acetyl-beta-D-glucosaminyldiphosphoundecaprenol beta-1,4-N-acetylmannosaminyltransferase (EC 2.4.1.187), encoded by CCY22583.1.
Subsystem: poly(ribitol phosphate) wall teichoic acid biosynthesis I (B. subtilis)

- Estrone 3-sulfate + H2O <=> Sulfate + Estrone + H+ in the cytosol. Estrone 3-sulfate sulfohydrolase (EC 3.1.6.1, 3.1.6.2), encoded by CCY21932.1 or CCY22648.1 or CCY22984.1.
Subsystem: Steroid hormone biosynthesis

- L-Aspartate4-semialdehyde + Pyruvate => Dihydrodipicolinate + 2 H2O + H+ in the cytosol. L-Aspartate-4-semialdehyde hydro-lyase (adding pyruvate and cyclizing) (EC 4.2.1.52), encoded by CCY22734.1.
Subsystem: L-lysine biosynthesis I

- Riboflavin + ATP => FMN + ADP + H+ in the cytosol. ATP:riboflavin 5'-phosphotransferase (EC 2.7.1.26), encoded by CCY22712.1.
- ATP + FMN => FAD + PPi in the cytosol. ATP:FMN adenylyltransferase (EC 2.7.7.2), encoded by CCY22712.1.
Subsystem: Riboflavin metabolism

- Sedoheptulose 1,7-bisphosphate <=> D-Erythrose4-phosphate + Glycerone-phosphate in the cytosol. Sedoheptulose 1,7-bisphosphate D-glyceraldehyde-3-phosphate-lyase (EC 4.1.2.-, 4.1.2.13), encoded by CCY21002.1.
- D-fructose-6-phosphate + Glyceraldehyde3-phosphate <=> D-Xylulose5-phosphate + D-Erythrose4-phosphate in the cytosol. D-Fructose 6-phosphate:D-glyceraldehyde-3-phosphate glycolaldehyde transferase (EC 2.2.1.1), encoded by CCY22519.1 or CCY22520.1.
Subsystem: Carbon fixation in photosynthetic organisms

- Choline sulfate + H2O => Sulfate + H+ + Choline in the cytosol. Choline sulfate sulfohydrolase (EC 3.1.6.6), encoded by CCY23161.1 or CCY23198.1.
Subsystem: choline-O-sulfate degradation

- H2O + NAD + NH3 <=> Hydroxylamine + NADH + 2 H+ in the cytosol. ammonia:NAD+ oxidoreductase (EC 1.7.1.10, 1.7.99.1), encoded by CCY23348.1 or CCY21246.1.
- Carbamate + 2 H+ => CO2 + NH3 in the cytosol. carbamate hydro-lyase (EC 3.5.1.110, 4.2.1.104), no gene assigned.
Subsystem: Nitrogen metabolism

- Isopentenyldiphosphate + Farnesyldiphosphate => trans,trans,cis-Geranylgeranyl diphosphate + PPi + H+ in the cytosol. Farnesyl diphosphate:Isopentenyl diphosphate farnesyl cistransferase (EC 2.5.1.-), encoded by CCY23220.1.
Subsystem: rubber biosynthesis

- Glycerone + Phosphoenolpyruvate <=> Pyruvate + Glycerone-phosphate in the cytosol. Phosphoenolpyruvate:glycerone phosphotransferase (EC 2.7.1.121), encoded by CCY21959.1 or CCY21559.1 or CCY21000.1.
Subsystem: glycerol degradation V

- H2O + Cys-Gly <=> Glycine + L-Cysteine in the cytosol. L-cysteinylglycine dipeptidase (EC 3.4.11.1, 3.4.11.2, 3.4.11.23), encoded by CCY21493.1 or CCY22346.1 or CCY20986.1 or CCY22678.1 or CCY21746.1.
Subsystem: Glutathione metabolism

- ADP [cytosol] + Phosphate [cytosol] + 4 H+ [extracellular space] <=> H2O [cytosol] + ATP [cytosol] + 3 H+ [cytosol]. F(1)-ATPase (EC 3.6.3.14, 7.1.2.2), encoded by CCY22889.1 or CCY22887.1 or CCY22888.1 or (CCY22890.1 and CCY22893.1 and CCY22892.1 and CCY22894.1 and CCY22891.1).
- ADP [cytosol] + Phosphate [cytosol] + 4 H+ [extracellular space] => H2O [cytosol] + ATP [cytosol] + 3 H+ [cytosol]. coupling factors (F0, F1 and CF1) (EC 3.6.3.14, 7.1.2.2), no gene assigned.
Subsystem: ATP biosynthesis

- L-Alanine <=> D-Alanine in the cytosol. alanine racemase (EC 5.1.1.1), encoded by CCY22784.1.
- ATP + 2 D-Alanine => ADP + Phosphate + H+ + Ala-Ala in the cytosol. D-AlanineD-Alanine ligase (ADP-forming) (EC 6.3.2.4), encoded by CCY23000.1.
Subsystem: D-Alanine metabolism

- 3-phosphoadenylylsulfate + trdrd => Adenosine 3-5-bisphosphate + H+ + Sulfite + trdox in the cytosol. adenosine 3',5'-bisphosphate,sulfite:oxidized-thioredoxin oxidoreductase (3'-phosphoadenosine-5'-phosphosulfate -forming) (EC 1.8.4.8), encoded by CCY20916.1.
Subsystem: Sulfur metabolism

- Phosphate + Butyryl-CoA <=> Butanoylphosphate + CoA in the cytosol. butanoyl-CoA:phosphate butanoyltransferase (EC 2.3.1.19), encoded by CCY23248.1.
- Butyrate + ATP <=> ADP + Butanoylphosphate in the cytosol. ATP:butanoate 1-phosphotransferase (EC 2.7.2.7), encoded by CCY23249.1.
Subsystem: Butanoate metabolism

- beta-Alanine + NADH + 2 H+ <=> 3-Aminopropanal + H2O + NAD in the cytosol. 3-aminopropanal:NAD+ oxidoreductase (EC 1.2.1.-, 1.2.1.19, 1.2.1.3), encoded by CCY22529.1 or CCY21820.1.
Subsystem: beta-Alanine metabolism

- UDP-N-acetylglucosamine + H+ + HMA => UDP-3-O-(beta-hydroxymyristoyl)-N-acetylglucosamine + ACP in the cytosol. (R)-3-Hydroxytetradecanoly-[acyl-carrier-protein]:UDP-N-acetyl-glucosamine 3-O-(3-hydroxytetradecanoyl)transferase (EC 2.3.1.129), encoded by CCY21528.1 or CCY21183.1 or CCY23156.1 or CCY21311.1.
Subsystem: Lipopolysaccharide biosynthesis

- Decanoate + ATP + ACP => PPi + AMP + H+ + Decanoyl-ACP in the cytosol. acyl-[acyl-carrier-protein] synthetase  (n-C10:0) (EC 6.2.1.20), encoded by CCY21528.1 or CCY21183.1 or CCY23156.1 or CCY21311.1.
Subsystem: 9-decynoate biosynthesis

- ATP + Sedoheptulose7-phosphate => ADP + H+ + Sedoheptulose 1,7-bisphosphate in the cytosol. ATP:Sedoheptulose 7-phosphate 1-phosphotransferase (EC 2.7.1.11), encoded by CCY23326.1 or CCY21743.1.
Subsystem: sedoheptulose bisphosphate bypass

- dTDP-4-amino-4,6-dideoxy-D-galactose + 2-Oxoglutarate <=> L-Glutamate + dTDP-4-oxo-6-deoxy-D-glucose in the cytosol. dTDP-4-amino-4,6-dideoxy-D-galactose:2-oxoglutarate aminotransferase (EC 2.6.1.-, 2.6.1.33, 2.6.1.59), encoded by CCY21284.1.
- UDP-N-acetylglucosamine + Undecaprenylphosphate => UMP + Undecaprenyl diphospho N-acetyl-glucosamine in the cytosol. UDP-N-acetyl-D-glucosamine:undecaprenyl-phosphate N-acetyl-D-glucosamine phosphotransferase (EC 2.7.8.33), no gene assigned.
Subsystem: enterobacterial common antigen biosynthesis

- Oxidized-flavodoxins + H2O + 1-Hydroxy-2-methyl-2-butenyl 4-diphosphate <=> Reduced-flavodoxins + 2 H+ + 2-C-methyl-D-erythritol2-4-cyclodiphosphate in the cytosol. rxn43581_c0 (EC 1.17.7.3), encoded by CCY22724.1.
Subsystem: methylerythritol phosphate pathway I

- 6-deoxy-alpha-L-galactopyranose <=> 6-deoxy-beta-L-galactopyranose in the cytosol. RXN0-5298 (EC 5.1.3.-, 5.1.3.29), encoded by CCY22742.1.
Subsystem: superpathway of fucose and rhamnose degradation

- Phosphate + Maltotetraose => Glucose-1-phosphate + Amylotriose in the cytosol. maltodextrin phosphorylase (EC 2.4.1.1), encoded by CCY21352.1 or CCY21424.1.
Subsystem: glycogen degradation I

- 2-Amino-3-carboxymuconate semialdehyde => Quinolinate + H2O in the cytosol. rxn02989, no gene assigned.
Subsystem: Tryptophan metabolism

- H2O2 + 2-Oxo-6-aminocaproate => 5-Aminopentanoate + H2O + CO2 in the cytosol. RXN-8243, no gene assigned.
Subsystem: L-lysine degradation VII

- UDP + Trehalose 6-phosphate => UDP-glucose + D-glucose-6-phosphate in the cytosol. UDPglucose:D-glucose-6-phosphate 1-alpha-D-glucosyltransferase (EC 2.4.1.15), no gene assigned.
Subsystem: trehalose biosynthesis I

- L-Glutamine + ribose-5-phosphate + Glyceraldehyde3-phosphate => 3 H2O + Phosphate + Pyridoxal phosphate + L-Glutamate + H+ in the cytosol. pyridoxal 5'-phosphate synthase (glutamine hydrolyzing) (EC 4.3.3.6), no gene assigned.
Subsystem: pyridoxal 5'-phosphate biosynthesis II

- Pyruvate + L-Histidine => L-Alanine in the cytosol. rxn45106_c0 (EC 2.6.1.58), no gene assigned.
Subsystem: L-histidine degradation V

- Phosphate + Oxaloacetate => Phosphoenolpyruvate + H2CO3 in the cytosol. phosphate:oxaloacetate carboxy-lyase (phosphorylating) (EC 4.1.1.31), no gene assigned.
Subsystem: mixed acid fermentation